Cardiolipin Biosynthesis CL(8:0/11:0/13:0/24:0) (SMP0667361)

Organism: Rattus norvegicus
Category: Metabolite Pathway / Metabolic
Propagated by homology from SMP0226427

Description:
Cardiolipin (CL) is an important component of the inner mitochondrial membrane where it constitutes about 20% of the total lipid composition. It is essential for the optimal function of numerous enzymes that are involved in mitochondrial energy metabolism (Wikipedia). Cardiolipin biosynthesis occurs mainly in the mitochondria, but there also exists an alternative synthesis route for CDP-diacylglycerol that takes place in the endoplasmic reticulum. This second route may supplement this pathway. All membrane-localized enzymes are coloured dark green in the image. First, dihydroxyacetone phosphate (or glycerone phosphate) from glycolysis is used by the cytosolic enzyme glycerol-3-phosphate dehydrogenase [NAD(+)] to synthesize sn-glycerol 3-phosphate. Second, the mitochondrial outer membrane enzyme glycerol-3-phosphate acyltransferase esterifies an acyl-group to the sn-1 position of sn-glycerol 3-phosphate to form 1-acyl-sn-glycerol 3-phosphate (lysophosphatidic acid or LPA). Third, the enzyme 1-acyl-sn-glycerol-3-phosphate acyltransferase converts LPA into phosphatidic acid (PA or 1,2-diacyl-sn-glycerol 3-phosphate) by esterifying an acyl-group to the sn-2 position of the glycerol backbone. PA is then transferred to the inner mitochondrial membrane to continue cardiolipin synthesis. Fourth, magnesium-dependent phosphatidate cytidylyltransferase catalyzes the conversion of PA into CDP-diacylglycerol. Fifth, CDP-diacylglycerol--glycerol-3-phosphate 3-phosphatidyltransferase synthesizes phosphatidylglycerophosphate (PGP). Sixth, phosphatidylglycerophosphatase and protein-tyrosine phosphatase dephosphorylates PGP to form phosphatidylglycerol (PG). Last, cardiolipin synthase catalyzes the synthesis of cardiolipin by transferring a phosphatidyl group from a second CDP-diacylglycerol to PG. It requires a divalent metal cation cofactor.

References:
PMID 15057822, PMID 22673903, PMID 15489334, PMID 15632090